Cardiolipin Biosynthesis CL(8:0/i-17:0/i-22:0/i-24:0) (SMP0451508)

Organism: Homo sapiens
Category: Metabolite Pathway / Metabolic

Reactions among these elements:
1. Dihydroxyacetone phosphate + NADH => Glycerol 3-phosphate + NAD; catalyst: Glycerol-3-phosphate dehydrogenase [NAD(+)], cytoplasmic (GPD1)
2. Octanoyl-CoA + Glycerol 3-phosphate => Coenzyme A + LysoPA(8:0/0:0); catalyst: Glycerol-3-phosphate acyltransferase (GPAM)
3. LysoPA(8:0/0:0) + Isoheptadecanoyl-CoA => Coenzyme A + PA(8:0/i-17:0); catalyst: 1-Acyl-sn-glycerol-3-phosphate acyltransferase epsilon

Proteins:
Glycerol-3-phosphate dehydrogenase [NAD(+)], cytoplasmic (GPD1, P21695); 1-Acyl-sn-glycerol-3-phosphate acyltransferase epsilon (AGPAT5, Q9NUQ2); Phosphatidate cytidylyltransferase 2 (CDS2, O95674); CDP-diacylglycerol--glycerol-3-phosphate 3-phosphatidyltransferase, mitochondrial (PGS1, Q32NB8); Phosphatidylglycerophosphatase and protein-tyrosine phosphatase 1 (PTPMT1, Q8WUK0); Cardiolipin synthase (CRLS1, Q9UJA2); Glycerol-3-phosphate acyltransferase

Genes in the diagram:
GPAM

Metabolites:
CDP-DG(i-22:0/i-24:0); Coenzyme A; Cytidine monophosphate; Cytidine triphosphate; Dihydroxyacetone phosphate; Glycerol 3-phosphate; Hydrogen Ion; Isoheptadecanoyl-CoA; LysoPA(8:0/0:0); NAD; NADH; Octanoyl-CoA; PA(8:0/i-17:0); PG(16:0/16:0); Phosphate; Pyrophosphate; Water

Summary:
Cardiolipin (CL) is an important component of the inner mitochondrial membrane where it constitutes about 20% of the total lipid composition. It is essential for the optimal function of numerous enzymes that are involved in mitochondrial energy metabolism (Wikipedia). Cardiolipin biosynthesis occurs mainly in the mitochondria, but there also exists an alternative synthesis route for CDP-diacylglycerol that takes place in the endoplasmic reticulum. This second route may supplement this pathway. All membrane-localized enzymes are coloured dark green in the image. First, dihydroxyacetone phosphate (or glycerone phosphate) from glycolysis is used by the cytosolic enzyme glycerol-3-phosphate dehydrogenase [NAD(+)] to synthesize sn-glycerol 3-phosphate. Second, the mitochondrial outer membrane enzyme glycerol-3-phosphate acyltransferase esterifies an acyl-group to the sn-1 position of sn-glycerol 3-phosphate to form 1-acyl-sn-glycerol 3-phosphate (lysophosphatidic acid or LPA). Third, the enzyme 1-acyl-sn-glycerol-3-phosphate acyltransferase converts LPA into phosphatidic acid (PA or 1,2-diacyl-sn-glycerol 3-phosphate) by esterifying an acyl-group to the sn-2 position of the glycerol backbone. PA is then transferred to the inner mitochondrial membrane to continue cardiolipin synthesis. Fourth, magnesium-dependent phosphatidate cytidylyltransferase catalyzes the conversion of PA into CDP-diacylglycerol. Fifth, CDP-diacylglycerol--glycerol-3-phosphate 3-phosphatidyltransferase synthesizes phosphatidylglycerophosphate (PGP). Sixth, phosphatidylglycerophosphatase and protein-tyrosine phosphatase dephosphorylates PGP to form phosphatidylglycerol (PG). Last, cardiolipin synthase catalyzes the synthesis of cardiolipin by transferring a phosphatidyl group from a second CDP-diacylglycerol to PG. It requires a divalent metal cation cofactor.

References:
PMID 16678169, PMID 21173190, PMID 22409430, PMID 16460752, PMID 24549054, PMID 7772607, PMID 14702039, PMID 17974005